SRR9205843.asm1 (Gibbons-Lab/2021_microbiome_course_data): Inorganic Ion Transport and Metabolism
Organism: an organism or community that the file does not name
55 reactions and 53 genes.
The model file names no subsystems; reactions are grouped by the subsystem or pathway that their identifiers have in BiGG, VMH, KEGG or MetaCyc, so a group may be only a fragment of its pathway.

reaction | equation | compartment | EC | gene rule | PMID
CAt6pp: Calcium / sodium antiporter (1:1) | Calcium [cytosol] + Sodium [periplasm] ⇌ Calcium [periplasm] + Sodium [cytosol] | several | - | k141_18_176 | -
CU2abcpp: Copper (Cu+2) ABC transporter (periplasm) | ATP [cytosol] + Copper [cytosol] + H2O [cytosol] → ADP [cytosol] + Copper [periplasm] + H+ [cytosol] + Phosphate [cytosol] | several | 3.6.3.4 | k141_182_76 or k141_201_106 | -
CYANSTpp: Cyanide sulfurtransferase (periplasmic) | Hydrogen cyanide + Thiosulfate → H+ + Sulfite + Thiocyanate | periplasm | 2.8.1.1 | k141_182_52 | -
DHBSZ3FEtonex: 23dhbsz3  Fe III import | 2-3-dihydroxybenzoylserine trimer-Fe-III [extracellular space] + H+ [periplasm] → 2-3-dihydroxybenzoylserine trimer-Fe-III [periplasm] + H+ [cytosol] | several | - | k141_160_47 | -
DHBSZ3FEabcpp: 23dhbsz3 Fe III transport via ABC system periplasm | ATP [cytosol] + 2-3-dihydroxybenzoylserine trimer-Fe-III [periplasm] + H2O [cytosol] → ADP [cytosol] + 2-3-dihydroxybenzoylserine trimer-Fe-III [cytosol] + H+ [cytosol] + Phosphate [cytosol] | several | - | k141_169_310 and k141_183_14 | -
FE3DHBZS3R: Fe(III)-(2,3-dihydroxybenzoylserine)3 reductase via NADPH | 2 2-3-dihydroxybenzoylserine trimer-Fe-III + Nicotinamide adenine dinucleotide phosphate - reduced → 2 2-3-dihydroxybenzoylserine trimer + 2 Fe2+ + 3 H+ + Nicotinamide adenine dinucleotide phosphate | cytosol | - | - | -
DHBZS3H: 23DHBS polymer hydrolase | 2-3-dihydroxybenzoylserine trimer + H2O → 2-3-dihydroxybenzoylserine dimer + 2,3-dihydroxybenzoylserine + H+ | cytosol | - | - | -
DHBZS2H: 23DHBS polymer hydrolase | 2-3-dihydroxybenzoylserine dimer + H2O → 2 2,3-dihydroxybenzoylserine + H+ | cytosol | - | - | -
FE2abcpp: Iron (II) transport via ABC system (periplasm) | ATP [cytosol] + Fe2+ [periplasm] + H2O [cytosol] → ADP [cytosol] + Fe2+ [cytosol] + H+ [cytosol] + Phosphate [cytosol] | several | - | k141_169_133 or k141_214_148 | -
FE2t2pp: Iron (II) transport in via proton symport (periplasm) | Fe2+ [periplasm] + H+ [periplasm] → Fe2+ [cytosol] + H+ [cytosol] | several | - | k141_160_238 | -
FE3DCITabcpp: Iron transport from ferric-dicitrate via ABC system (periplasm) | ATP [cytosol] + Fe(III)dicitrate [periplasm] + H2O [cytosol] → ADP [cytosol] + 2 Citrate [cytosol] + Iron (Fe3+) [cytosol] + H+ [cytosol] + Phosphate [cytosol] | several | - | k141_183_13 or (k141_169_310 and k141_183_14) or (k141_183_14 and k141_60_59) | -
FEENTERabcpp: Fe-enterobactin transport via ABC system (periplasm) | ATP [cytosol] + Fe-enterobactin [periplasm] + H2O [cytosol] → ADP [cytosol] + Fe-enterobactin [cytosol] + H+ [cytosol] + Phosphate [cytosol] | several | 3.6.3.34 | k141_169_310 and k141_183_14 | -
FEENTERR4: Fe-enterobactin reduction via nadph | 2 Fe-enterobactin + Nicotinamide adenine dinucleotide phosphate - reduced → 2 Enterochelin + 2 Fe2+ + H+ + Nicotinamide adenine dinucleotide phosphate | cytosol | - | - | -
FEENTERtex: Enterochelin transport (secretion periplasm) | Enterochelin [periplasm] + H+ [periplasm] → Enterochelin [extracellular space] + H+ [cytosol] | several | - | - | -
FEROpp: Ferroxidase | 4 Fe2+ + 4 H+ + O2 → 4 Iron (Fe3+) + 2 H2O | periplasm | 1.16.3.1 | - | -
FE3abcpp: Iron (III) transport via ABC system (periplasm to cytoplasm) | ATP [cytosol] + Iron (Fe3+) [periplasm] + H2O [cytosol] → ADP [cytosol] + Iron (Fe3+) [cytosol] + H+ [cytosol] + Phosphate [cytosol] | several | 3.6.3.30 | k141_114_22 or k141_81_21 or (k141_81_159 and k141_81_21) | -
H2SO: Hydrogen sulfide oxidation | Hydrogen sulfide + 2 O2 → 2 H+ + Sulfate | cytosol | - | none (spontaneous) | -
HG2abcpp: Mercury (Hg+2) ABC transporter (periplasm) | ATP [cytosol] + H2O [cytosol] + Mercury charged 2 [cytosol] → ADP [cytosol] + H+ [cytosol] + Mercury charged 2 [periplasm] + Phosphate [cytosol] | several | - | k141_182_76 | -
MG2tpp: Magnesium (+2) transport in via diffusion | Magnesium [periplasm] → Magnesium [cytosol] | several | - | k141_122_133 or k141_234_72 | -
MG2uabcpp: Magnesium (Mg+2) ABC transporter (ubtake, periplasm) | ATP [cytosol] + H2O [cytosol] + Magnesium [periplasm] → ADP [cytosol] + H+ [cytosol] + Magnesium [cytosol] + Phosphate [cytosol] | several | 3.6.3.2 | k141_178_73 or k141_182_91 or (k141_122_133 and k141_49_56) | -
MNabc_1: Manganese Mn2 transport via ABC system periplasm | ATP [cytosol] + H2O [cytosol] + Manganese [periplasm] → ADP [cytosol] + H+ [cytosol] + Manganese [cytosol] + Phosphate [cytosol] | several | 3.6.3.35 | k141_169_133 or k141_171_164 or k141_45_19 or k141_73_136 | -
NAt3pp: Sodium transport out via proton antiport (cytoplasm to periplasm) | H+ [periplasm] + Sodium [cytosol] → H+ [cytosol] + Sodium [periplasm] | several | - | k141_100_40 or k141_156_87 or k141_177_285 or k141_92_47 | -
NH4tpp: Ammonia reversible transport (periplasm) | Ammonium [periplasm] ⇌ Ammonium [cytosol] | several | - | k141_160_100 (can also be spontaneous) | -
NO2t2rpp: Nitrite transport in via proton symport, reversible (periplasm) | H+ [periplasm] + Nitrite [periplasm] → H+ [cytosol] + Nitrite [cytosol] | several | - | k141_122_67 | -
O2tpp: O2 transport via diffusion (periplasm) | O2 [periplasm] ⇌ O2 [cytosol] | several | - | none (spontaneous) | -
PIt2rpp: Phosphate reversible transport via symport (periplasm) | H+ [periplasm] + Phosphate [periplasm] → H+ [cytosol] + Phosphate [cytosol] | several | - | k141_92_46 | -
PItpp: Phosphate export via facillated diffusion (periplasm) | Phosphate [cytosol] → Phosphate [periplasm] | several | - | k141_182_87 | -
PIuabcpp: Phosphate transport via ABC system (uptake, periplasm) | ATP [cytosol] + H2O [cytosol] + Phosphate [periplasm] → ADP [cytosol] + H+ [cytosol] + 2 Phosphate [cytosol] | several | 3.6.3.27 | k141_78_47 and k141_78_48 and k141_78_49 | -
SALCHS4FEabcpp: Salmochelin S4 Fe III transport via ABC system periplasm | ATP [cytosol] + H2O [cytosol] + Salmochelin-S4-Fe-III [periplasm] → ADP [cytosol] + H+ [cytosol] + Phosphate [cytosol] + Salmochelin-S4-Fe-III [cytosol] | several | - | k141_169_310 and k141_183_14 | -
SALCHS4FER2: Salmochelin S4 Fe III reduction Fe III unloading | Reduced FMN + 2 Salmochelin-S4-Fe-III → 2 Fe2+ + FMN C17H19N4O9P + 4 H+ + 2 Salmochelin-S4 | cytosol | - | - | -
SALCHS4tex: Salmochelin S4 transport secretion periplasm | H+ [periplasm] + Salmochelin-S4 [periplasm] → H+ [cytosol] + Salmochelin-S4 [extracellular space] | several | - | - | -
SELTt: Selenite transport via diffusion, cytosol | Selenite [extracellular space] ⇌ Selenite [cytosol] | several | - | - | -
SELabcpp: Selenatenate transport via ABC system (periplasm) | ATP [cytosol] + H2O [cytosol] + Selenate [periplasm] → ADP [cytosol] + H+ [cytosol] + Phosphate [cytosol] + Selenate [cytosol] | several | - | k141_122_320 or k141_60_59 | -
SELt | Selenate [extracellular space] ⇌ Selenate [cytosol] | several | - | - | -
SELtpp: Selenate transport via proton symport (periplasm) | 2 H+ [periplasm] + Selenate [periplasm] → 2 H+ [cytosol] + Selenate [cytosol] | several | - | k141_122_320 | -
SLNTabcpp: Selenite ABC transporter (periplasm) | ATP [cytosol] + H2O [cytosol] + Selenite [periplasm] → ADP [cytosol] + H+ [cytosol] + Phosphate [cytosol] + Selenite [cytosol] | several | - | k141_122_320 | -
SLNTtpp: Selenite transport via proton symport (periplasm) | H+ [periplasm] + Selenite [periplasm] → H+ [cytosol] + Selenite [cytosol] | several | - | k141_122_320 | -
SO4t2pp: Sulfate transport in via proton symport (periplasm to cytoplasm) | H+ [periplasm] + Sulfate [periplasm] → H+ [cytosol] + Sulfate [cytosol] | several | - | k141_171_78 | -
SULabcpp: Sulfate transport via ABC system (periplasm) | ATP [cytosol] + H2O [cytosol] + Sulfate [periplasm] → ADP [cytosol] + H+ [cytosol] + Phosphate [cytosol] + Sulfate [cytosol] | several | 3.6.3.25 | k141_122_320 or k141_169_310 or k141_214_82 or k141_60_59 or k141_78_48 or (k141_214_82 and k141_78_48) | -
TSULabcpp: Thiosulfate transport via ABC system (periplasm) | ATP [cytosol] + H2O [cytosol] + Thiosulfate [periplasm] → ADP [cytosol] + H+ [cytosol] + Phosphate [cytosol] + Thiosulfate [cytosol] | several | 3.6.3.25 | k141_122_320 or k141_60_59 | -
CD2abcpp: Cadmium (Cd+2) ABC transporter (periplasm) | ATP [cytosol] + Cadmium [cytosol] + H2O [cytosol] → ADP [cytosol] + Cadmium [periplasm] + H+ [cytosol] + Phosphate [cytosol] | several | 3.6.3.3, 3.6.3.46 | k141_182_76 | -
CD2tpp: Cadmium (+2) transport in via permease (no H+) | Cadmium [periplasm] → Cadmium [cytosol] | several | - | - | -
CLt3_2pp: Chloride transport out via proton antiport (2:1) (periplasm) | 2 Chloride [cytosol] + H+ [periplasm] → 2 Chloride [periplasm] + H+ [cytosol] | several | - | k141_122_191 or k141_92_33 | -
CLtipp: Chloride ion transport in via diffusion (periplasm) | Chloride [periplasm] → Chloride [cytosol] | several | - | - | -
COBALT2abcpp: Cobalt (Co+2) ABC transporter (periplasm) | ATP [cytosol] + Co2+ [cytosol] + H2O [cytosol] → ADP [cytosol] + Co2+ [periplasm] + H+ [cytosol] + Phosphate [cytosol] | several | - | k141_182_76 or k141_60_59 | -
COBALT2tpp: Cobalt transport in via permease (no H+) | Co2+ [periplasm] → Co2+ [cytosol] | several | - | k141_234_72 | -
Cobalt2abcppI: Cobalt II transport via ABC system periplasm I | ATP [cytosol] + Co2+ [periplasm] + H2O [cytosol] → ADP [cytosol] + Co2+ [cytosol] + H+ [cytosol] + Phosphate [cytosol] | several | - | k141_177_276 or k141_60_59 | -
Kabcpp: Potassium ABC transporter (periplasm) | ATP [cytosol] + H2O [cytosol] + Potassium [periplasm] → ADP [cytosol] + H+ [cytosol] + Potassium [cytosol] + Phosphate [cytosol] | several | 3.6.3.10, 3.6.3.12 | (k141_195_16 and k141_195_17) or (k141_195_15 and k141_195_16 and k141_195_17) or (k141_195_12 and k141_195_15 and k141_195_16 and k141_195_17) | -
Kt3pp: Potassium transport out via proton antiport (periplasm) | H+ [periplasm] + Potassium [cytosol] → H+ [cytosol] + Potassium [periplasm] | several | - | k141_100_40 or k141_122_106 or k141_160_283 or k141_92_47 or k141_92_98 | -
Kt2pp: Potassium transport in via proton symport (periplasm) | H+ [periplasm] + Potassium [periplasm] → H+ [cytosol] + Potassium [cytosol] | several | - | k141_122_75 or k141_49_45 or k141_49_54 or k141_92_16 | -
NI2abcpp: Nickle (Ni+2) ABC transporter (periplasm) | ATP [cytosol] + H2O [cytosol] + Nickel [cytosol] → ADP [cytosol] + H+ [cytosol] + Nickel [periplasm] + Phosphate [cytosol] | several | 3.6.3.24 | k141_182_76 | -
NI2tpp: Nickel (+2) transport in via permease (no H+) | Nickel [periplasm] → Nickel [cytosol] | several | - | k141_234_72 | -
NI2uabcpp: Nickel transport via ABC system (uptake, periplasm) | ATP [cytosol] + H2O [cytosol] + Nickel [periplasm] → ADP [cytosol] + H+ [cytosol] + Nickel [cytosol] + Phosphate [cytosol] | several | 3.6.3.24 | k141_169_310 or k141_177_466 or k141_177_69 or k141_178_73 or k141_60_59 | -
ZN2abcpp: Zinc (Zn+2) ABC transporter, efflux (periplasm) | ATP [cytosol] + H2O [cytosol] + Zinc [cytosol] → ADP [cytosol] + H+ [cytosol] + Phosphate [cytosol] + Zinc [periplasm] | several | 3.6.3.5 | k141_182_76 | -
ZNabcpp: Zinc (Zn+2) transport via ABC system (periplasm) | ATP [cytosol] + H2O [cytosol] + Zinc [periplasm] → ADP [cytosol] + H+ [cytosol] + Phosphate [cytosol] + Zinc [cytosol] | several | 3.6.3.5 | k141_171_164 or k141_73_136 or (k141_169_133 and k141_171_164) | -